Fatty acid biosynthesis in Acinetobacter baumannii strain 470.1575
Subsystem of iCN718 strain model 470.1575, a genome-scale metabolic model of Acinetobacter baumannii strain 470.1575. It holds 4 reactions and 16 genes.

- Acetyl-CoA + ATP C10H12N5O13P3 + Bicarbonate → ADP C10H12N5O10P2 + H+ + Malonyl CoA C24H33N7O19P3S + Phosphate in the cytosol. Acetyl-CoA carboxylase (EC 6.4.1.2), encoded by (ABAYE0614 or ABAYE1537 or ABAYE1538 or ABAYE3153) and (ABAYE1537 or ABAYE2291 or ABAYE2438).
- Acyl carrier protein + Malonyl CoA C24H33N7O19P3S → CoA + Malonyl-[acyl-carrier protein] in the cytosol. Malonyl-CoA-ACP transacylase (EC 2.3.1.-, 2.3.1.0, 2.3.1.39), encoded by ABAYE2227 or ABAYE2993.
- Acyl carrier protein + Acetyl-CoA → Acetyl-ACP + CoA in the cytosol. Acetyl-CoA ACP transacylase (EC 2.3.1.-, 2.3.1.179, 2.3.1.180), encoded by ABAYE2562.
- Acyl carrier protein + Propanoyl-CoA → CoA + Propanoyl-ACP in the cytosol. PPACO, encoded by ABAYE1514 or ABAYE1706 or ABAYE2246 or (ABAYE2992 and ABAYE3250 and ABAYE2951 and ABAYE2562 and ABAYE1586).